One subsystem of 25571 (SBRG/Pseudomonas_putida_GEMs), a genome-scale metabolic model of an organism or community that the file does not name: 3 reactions and 6 genes.
The model file names no subsystems; reactions are grouped by the subsystem or pathway that their identifiers have in BiGG, VMH, KEGG or MetaCyc, so a group may be only a fragment of its pathway.

1. 3 oxoacid CoA transferase Succinyl CoA acetoacetate, EC 2.8.3.5
   Acetoacetate + Succinyl-CoA → Acetoacetyl-CoA + Succinate  (cytosol)
   Genes: PP_3122 and PP_3123

2. 3-oxoacid CoA-transferase (Succinyl-CoA: 4-hydroxybutanoate)
   Gamma-hydroxybutyrate + Succinyl-CoA ⇌ 4-Hydroxybutanoyl-CoA + Succinate  (cytosol)
   Genes: Gmet_2054 or Gmet_3294 or Gmet_3304

3. Gamma-hydroxybutyrate dehydrogenase (NADPH), EC 1.1.1.-
   H+ + NADPH + Succinic semialdehyde ⇌ Gamma-hydroxybutyrate + NADP+  (cytosol)
   Genes: ghr

Genes: PP_3122, PP_3123, Gmet_2054, Gmet_3294, Gmet_3304, ghr

Subsystem: Central Metabolism